Rubrobacter xylanophilus DSM 9941 SEED model (ModelSEED/ProjectNotebooks): Aromatic amino acid degradation
Organism: Rubrobacter xylanophilus DSM 9941
4 reactions and 2 genes.

reaction | equation | compartment | EC | gene rule | PMID
rxn00529: L-Tyrosine carboxy-lyase | H+ + L-Tyrosine → CO2 + Tyramine | cytosol | 4.1.1.25 | peg.952 | -
rxn00497: L-Phenylalanine carboxy-lyase | L-Phenylalanine + H+ → CO2 + Phenethylamine | cytosol | 4.1.1.28 | peg.952 | -
rxn00484: L-Tryptophan decarboxy-lyase | L-Tryptophan + H+ → CO2 + Tryptamine | cytosol | 4.1.1.28 | peg.952 | -
rxn03055: 5-carboxymethyl-2-hydroxymuconic-semialdehyde:NAD+ oxidoreductase | H2O + NAD + 5-Carboxymethyl-2-hydroxymuconic semialdehyde ⇌ NADH + 2 H+ + 5-Carboxymethyl-2-hydroxymuconate | cytosol | 1.2.1.45 | peg.949 | -

Genes: peg.952, peg.949